One subsystem of 221027.38 (emmamglass/ProbioticsAndWomensHealth), a genome-scale metabolic model of Treponema putidum: 9 reactions and 11 genes.
The model file names no subsystems; reactions are grouped by the subsystem or pathway that their identifiers have in BiGG, VMH, KEGG or MetaCyc, so a group may be only a fragment of its pathway.
The model names genes by KEGG entries, such as lpil:LIP_0154. These are probably homologs, not this organism's own genes.

- 5-Formyltetrahydrofolate + ATP → 5-10-Methenyltetrahydrofolate + ADP + Phosphate in the cytosol. 5-Formyltetrahydrofolate Cyclo-Ligase (EC 6.3.3.2), encoded by lpil:LIP_0154 or tpk:JO40_01885.
- H+ + 10-Formyltetrahydrofolate ⇌ H2O + 5-10-Methenyltetrahydrofolate in the cytosol. Methenyltetrahydrofolate Cyclohydrolase (EC 3.5.4.9), encoded by tpk:JO40_05380.
- NADPH + 5-10-Methenyltetrahydrofolate ⇌ NADP + 5-10-Methylenetetrahydrofolate in the cytosol. Methylenetetrahydrofolate Dehydrogenase (Nadp+) (EC 1.5.1.5), encoded by tpk:JO40_05380.
- 2 H+ + 5-Formiminotetrahydrofolate ⇌ NH3 + 5-10-Methenyltetrahydrofolate in the cytosol. 5-Formiminotetrahydrofolate ammonia-lyase (cyclizing) (EC 4.3.1.4), encoded by osp:Odosp_0734.
- 2 H+ + Tetrahydrofolate + N-Formyl-GAR ⇌ H2O + 5-10-Methenyltetrahydrofolate + GAR in the cytosol. N2-Formyl-N1-(5-phospho-D-ribosyl)glycinamide formyltransferase (EC 2.1.2.2), encoded by tpk:JO40_11235.
- L-Glutamate + 5-Formyltetrahydrofolate → N-Formyl-L-glutamate + H+ + Tetrahydrofolate in the cytosol. 5-Formyltetrahydrofolate:L-glutamate N-formiminotransferase (EC 2.1.2.5), encoded by tpk:JO40_03990 or osp:Odosp_0734.
- ATP + Formate + Tetrahydrofolate ⇌ 10-Formyltetrahydrofolate + ADP + Phosphate in the cytosol. Formate--Tetrahydrofolate Ligase (EC 6.3.4.3), encoded by tde:TDE0019.
- L-Methionyl-tRNA + 10-Formyltetrahydrofolate ⇌ N-Formylmethionyl-tRNA + H+ + Tetrahydrofolate in the cytosol. 10-Formyltetrahydrofolate:L-methionyl-tRNA N-formyltransferase (EC 2.1.2.9), encoded by eat:EAT1b_2867 or srb:P148_SR1C001G0826 or tpk:JO40_11535.
- H+ + 5-Formyltetrahydrofolate → H2O + 5-10-Methenyltetrahydrofolate in the cytosol. RXN-6321 (EC 2.1.2.10), encoded by tpk:JO40_11450.

Genes: lpil:LIP_0154, tpk:JO40_01885, tpk:JO40_03990, osp:Odosp_0734, tde:TDE0019, tpk:JO40_05380, eat:EAT1b_2867, srb:P148_SR1C001G0826, tpk:JO40_11535, tpk:JO40_11450, tpk:JO40_11235

Subsystem: One carbon pool by folate